One subsystem of Ecoli2011-iJO1366 (ankueken/network_reduction_by_balanced_complexes), a genome-scale metabolic model of an organism or community that the file does not name: 9 reactions.
The model file names no subsystems; reactions are grouped by the subsystem or pathway that their identifiers have in BiGG, VMH, KEGG or MetaCyc, so a group may be only a fragment of its pathway.

1. Imidazole-glycerol-3-phosphate synthase, EC 2.4.2.-, 4.1.3.-, 4.3.2.
   gln-L + 5-[(5-phospho-1-deoxyribulos-1-ylamino)methylideneamino]-1-(5-phosphoribosyl)imidazole-4-carboxamide → 5-Amino-1-(5-Phospho-D-ribosyl)imidazole-4-carboxamide + D-erythro-1-(Imidazol-4-yl)glycerol 3-phosphate + glu-L + H+  (cytosol)

2. Imidazoleglycerol-phosphate dehydratase, EC 4.2.1.19
   D-erythro-1-(Imidazol-4-yl)glycerol 3-phosphate → H2O + 3-(Imidazol-4-yl)-2-oxopropyl phosphate  (cytosol)

3. Histidinol-phosphate transaminase, EC 2.6.1.9
   glu-L + 3-(Imidazol-4-yl)-2-oxopropyl phosphate → 2-Oxoglutarate + L-Histidinol phosphate  (cytosol)

4. Histidinol-phosphatase, EC 3.1.3.15
   H2O + L-Histidinol phosphate → L-Histidinol + Phosphate  (cytosol)

5. Histidinol dehydrogenase, EC 1.1.1.23
   H2O + L-Histidinol + 2 Nicotinamide adenine dinucleotide → 3 H+ + his-L + 2 Nicotinamide adenine dinucleotide - reduced  (cytosol)

6. ATP phosphoribosyltransferase, EC 2.4.2.17
   ATP C10H12N5O13P3 + 5-Phospho-alpha-D-ribose 1-diphosphate → Diphosphate + 1-(5-Phosphoribosyl)-ATP  (cytosol)

7. Phosphoribosyl-ATP pyrophosphatase, EC 3.6.1.31
   H2O + 1-(5-Phosphoribosyl)-ATP → H+ + Diphosphate + 1-(5-Phosphoribosyl)-AMP  (cytosol)

8. Phosphoribosylpyrophosphate synthetase, EC 2.7.6.1
   ATP C10H12N5O13P3 + Alpha-D-Ribose 5-phosphate → AMP C10H12N5O7P + H+ + 5-Phospho-alpha-D-ribose 1-diphosphate  (cytosol)

9. Phosphoribosylpyrophosphate synthetase, EC 2.7.6.1
   AMP C10H12N5O7P + H+ + 5-Phospho-alpha-D-ribose 1-diphosphate → ATP C10H12N5O13P3 + Alpha-D-Ribose 5-phosphate  (cytosol)

Subsystem: Histidine metabolism